peptidoglycan maturation (meso-diaminopimelate containing) in an organism or community that the file does not name
Subsystem of Rectum.out.p_ctg.gfa.seq.fa.len.circular.fa.160 (ParkinsonLab/ChickenGIT_modeling), a genome-scale metabolic model of an organism or community that the file does not name. It holds 5 reactions and 3 genes.

reaction | equation | compartment | EC | gene rule | PMID
murein D,D-carboxypeptidase (murein5p5p) (periplasm) | H2O + two linked disacharide pentapeptide murein units (uncrosslinked, middle of chain) <-> D-Alanine + two linked disacharide pentapeptide and tetrapeptide murein units (uncrosslinked, middle of chain) | cytosol | 3.4.16.4 | Rectum_out_p_ctg_gfa_seq_fa_len_circular_1159225_1157318 or Rectum_out_p_ctg_gfa_seq_fa_len_circular_1217922_1220012 or Rectum_out_p_ctg_gfa_seq_fa_len_circular_312289_314205 | -
murein D,D-carboxypeptidase (murein5px4p) (periplasm) | D-Alanine + two disacharide linked murein units, tetrapeptide corsslinked tetrapeptide (A2pm->D-ala) (middle of chain) -> H2O + two disacharide linked murein units, pentapeptide crosslinked tetrapeptide (A2pm->D-ala) (middle of chain) | cytosol | 3.4.16.4 | Rectum_out_p_ctg_gfa_seq_fa_len_circular_1159225_1157318 or Rectum_out_p_ctg_gfa_seq_fa_len_circular_1217922_1220012 or Rectum_out_p_ctg_gfa_seq_fa_len_circular_312289_314205 | -
murein D,D-carboxypeptidase (murein5px4px4p) (periplasm) | D-Alanine + three disacharide linked murein units (tetrapeptide crosslinked tetrapeptide (A2pm->D-ala) & tetrapeptide corsslinked tetrapeptide (A2pm->D-ala)) (middle of chain) -> H2O + three disacharide linked murein units (pentapeptide crosslinked tetrapeptide (A2pm->D-ala) tetrapeptide corsslinked tetrapeptide (A2pm->D-ala)) (middle of chain) | cytosol | 3.4.16.4 | Rectum_out_p_ctg_gfa_seq_fa_len_circular_1159225_1157318 or Rectum_out_p_ctg_gfa_seq_fa_len_circular_1217922_1220012 or Rectum_out_p_ctg_gfa_seq_fa_len_circular_312289_314205 | -
murein D,D-carboxypeptidase (murein5p4p) (periplasm) | H2O + two linked disacharide pentapeptide and tetrapeptide murein units (uncrosslinked, middle of chain) <-> D-Alanine + two linked disacharide tetrapeptide murein units (uncrosslinked, middle of chain) | cytosol | 3.4.16.4 | Rectum_out_p_ctg_gfa_seq_fa_len_circular_1159225_1157318 or Rectum_out_p_ctg_gfa_seq_fa_len_circular_1217922_1220012 or Rectum_out_p_ctg_gfa_seq_fa_len_circular_312289_314205 | -
murein D,D-carboxypeptidase (murein5p3p) (periplasm) | H2O + two linked disacharide pentapeptide and tripeptide murein units (uncrosslinked, middle of chain) <-> D-Alanine + two linked disacharide tetrapeptide and tripeptide murein units (uncrosslinked, middle of chain) | cytosol | 3.4.16.4 | Rectum_out_p_ctg_gfa_seq_fa_len_circular_1159225_1157318 or Rectum_out_p_ctg_gfa_seq_fa_len_circular_1217922_1220012 or Rectum_out_p_ctg_gfa_seq_fa_len_circular_312289_314205 | -

Genes: Rectum_out_p_ctg_gfa_seq_fa_len_circular_1159225_1157318, Rectum_out_p_ctg_gfa_seq_fa_len_circular_1217922_1220012, Rectum_out_p_ctg_gfa_seq_fa_len_circular_312289_314205